A KEGG organism pathway
Organism: Rhodococcus opacus PD630 (Prokaryotes > Bacteria > Actinomycetota > Rhodococcus)
Genes are placed on KEGG's reference pathway by orthology. The organism may not use every step.

Reactions:
  Nitrite => Ammonia. Ammonia + 3 NAD+ + 2 H2O <=> Nitrite + 3 NADH + 3 H+ (R00787, EC 1.7.1.15, 1.7.1.4). Catalysed by nitrite reductase (NADH) large subunit: Pd630_LPD03032; nitrite reductase (NADH) small subunit: Pd630_LPD03033; nitrite reductase [NAD(P)H] small subunit: Pd630_LPD04947; nitrite reductase [NAD(P)H] large subunit: Pd630_LPD04946.

Name of this pathway: Nitrogen cycle - Rhodococcus opacus PD630
KEGG pathway roa01310
Class: Pathway map
